# Metabolic pathways - Sporosarcina sp. PTS2304 (part 1 of 4)
KEGG pathway spos01100
Organism: Sporosarcina sp. PTS2304 (Prokaryotes > Bacteria > Bacilli > Sporosarcina)
The steps and any description are KEGG's general ones. This genome's genes are matched to them by orthology.
Only part of this genome's gene assignments is listed here.
Class: Pathway map

Fatty acid biosynthesis, elongation (module M00083, complete in this genome)
(1) Acetyl-[acyl-carrier protein] + Malonyl-[acyl-carrier protein] <=> Acetoacetyl-[acp]. Acetyl-[acyl-carrier protein] + Malonyl-[acyl-carrier protein] <=> Acetoacetyl-[acp] + CO2 + Acyl-carrier protein (R04355, EC 2.3.1.179). Catalysed by 3-oxoacyl-[acyl-carrier-protein] synthase II: fabF (DV702_01545).
(2) Acetoacetyl-[acp] <=> (3R)-3-Hydroxybutanoyl-[acyl-carrier protein]. (3R)-3-Hydroxybutanoyl-[acyl-carrier protein] + NADP+ <=> Acetoacetyl-[acp] + NADPH + H+ (R04533, EC 1.1.1.100). Catalysed by 3-oxoacyl-[acyl-carrier protein] reductase: DV702_01235.
(3) (3R)-3-Hydroxybutanoyl-[acyl-carrier protein] <=> But-2-enoyl-[acyl-carrier protein]. (3R)-3-Hydroxybutanoyl-[acyl-carrier protein] <=> But-2-enoyl-[acyl-carrier protein] + H2O (R04428, EC 4.2.1.59). Catalysed by 3-hydroxyacyl-[acyl-carrier-protein] dehydratase: fabZ (DV702_16400).
(4) But-2-enoyl-[acyl-carrier protein] <=> Butyryl-[acp]. Reaction R04429 or R04430.
(5) Butyryl-[acp] + Malonyl-[acyl-carrier protein] <=> 3-Oxohexanoyl-[acp]. Butyryl-[acp] + Malonyl-[acyl-carrier protein] <=> 3-Oxohexanoyl-[acp] + CO2 + Acyl-carrier protein (R04952, EC 2.3.1.179). Catalysed by 3-oxoacyl-[acyl-carrier-protein] synthase II: fabF.
(6) 3-Oxohexanoyl-[acp] <=> (3R)-3-Hydroxyhexanoyl-[acyl-carrier protein]. (3R)-3-Hydroxyhexanoyl-[acyl-carrier protein] + NADP+ <=> 3-Oxohexanoyl-[acp] + NADPH + H+ (R04953, EC 1.1.1.100). Catalysed by 3-oxoacyl-[acyl-carrier protein] reductase: DV702_01235.
(7) (3R)-3-Hydroxyhexanoyl-[acyl-carrier protein] <=> trans-Hex-2-enoyl-[acp]. (3R)-3-Hydroxyhexanoyl-[acyl-carrier protein] <=> trans-Hex-2-enoyl-[acp] + H2O (R04954, EC 4.2.1.59). Catalysed by 3-hydroxyacyl-[acyl-carrier-protein] dehydratase: fabZ.
(8) trans-Hex-2-enoyl-[acp] <=> Hexanoyl-[acp]. Reaction R04955 or R04956.
(9) Hexanoyl-[acp] + Malonyl-[acyl-carrier protein] <=> 3-Oxooctanoyl-[acp]. Hexanoyl-[acp] + Malonyl-[acyl-carrier protein] <=> 3-Oxooctanoyl-[acp] + CO2 + Acyl-carrier protein (R04957, EC 2.3.1.179). Catalysed by 3-oxoacyl-[acyl-carrier-protein] synthase II: fabF.
(10) 3-Oxooctanoyl-[acp] <=> (3R)-3-Hydroxyoctanoyl-[acyl-carrier protein]. (3R)-3-Hydroxyoctanoyl-[acyl-carrier protein] + NADP+ <=> 3-Oxooctanoyl-[acp] + NADPH + H+ (R04536, EC 1.1.1.100). Catalysed by 3-oxoacyl-[acyl-carrier protein] reductase: DV702_01235.
(11) (3R)-3-Hydroxyoctanoyl-[acyl-carrier protein] <=> trans-Oct-2-enoyl-[acp]. (3R)-3-Hydroxyoctanoyl-[acyl-carrier protein] <=> trans-Oct-2-enoyl-[acp] + H2O (R04537, EC 4.2.1.59). Catalysed by 3-hydroxyacyl-[acyl-carrier-protein] dehydratase: fabZ.
(12) trans-Oct-2-enoyl-[acp] <=> Octanoyl-[acp]. Reaction R04958 or R04959.
(13) Octanoyl-[acp] + Malonyl-[acyl-carrier protein] <=> 3-Oxodecanoyl-[acp]. Octanoyl-[acp] + Malonyl-[acyl-carrier protein] <=> 3-Oxodecanoyl-[acp] + CO2 + Acyl-carrier protein (R04960, EC 2.3.1.179). Catalysed by 3-oxoacyl-[acyl-carrier-protein] synthase II: fabF.
(14) 3-Oxodecanoyl-[acp] <=> (3R)-3-Hydroxydecanoyl-[acyl-carrier protein]. (3R)-3-Hydroxydecanoyl-[acyl-carrier protein] + NADP+ <=> 3-Oxodecanoyl-[acp] + NADPH (R04534, EC 1.1.1.100). Catalysed by 3-oxoacyl-[acyl-carrier protein] reductase: DV702_01235.
(15) (3R)-3-Hydroxydecanoyl-[acyl-carrier protein] <=> trans-Dec-2-enoyl-[acp]. (3R)-3-Hydroxydecanoyl-[acyl-carrier protein] <=> trans-Dec-2-enoyl-[acp] + H2O (R04535, EC 4.2.1.59). Catalysed by 3-hydroxyacyl-[acyl-carrier-protein] dehydratase: fabZ.
(16) trans-Dec-2-enoyl-[acp] <=> Decanoyl-[acp]. Reaction R04961 or R04962.
(17) Decanoyl-[acp] + Malonyl-[acyl-carrier protein] <=> 3-Oxododecanoyl-[acp]. Decanoyl-[acp] + Malonyl-[acyl-carrier protein] <=> 3-Oxododecanoyl-[acp] + CO2 + Acyl-carrier protein (R04963, EC 2.3.1.179). Catalysed by 3-oxoacyl-[acyl-carrier-protein] synthase II: fabF.
(18) 3-Oxododecanoyl-[acp] <=> (3R)-3-Hydroxydodecanoyl-[acyl-carrier protein]. (3R)-3-Hydroxydodecanoyl-[acyl-carrier protein] + NADP+ <=> 3-Oxododecanoyl-[acp] + NADPH + H+ (R04964, EC 1.1.1.100). Catalysed by 3-oxoacyl-[acyl-carrier protein] reductase: DV702_01235.
(19) (3R)-3-Hydroxydodecanoyl-[acyl-carrier protein] <=> trans-Dodec-2-enoyl-[acp]. (3R)-3-Hydroxydodecanoyl-[acyl-carrier protein] <=> trans-Dodec-2-enoyl-[acp] + H2O (R04965, EC 4.2.1.59). Catalysed by 3-hydroxyacyl-[acyl-carrier-protein] dehydratase: fabZ.
(20) trans-Dodec-2-enoyl-[acp] <=> Dodecanoyl-[acyl-carrier protein]. Reaction R04724 or R04725.
(21) Dodecanoyl-[acyl-carrier protein] + Malonyl-[acyl-carrier protein] <=> 3-Oxotetradecanoyl-[acp]. Dodecanoyl-[acyl-carrier protein] + Malonyl-[acyl-carrier protein] <=> 3-Oxotetradecanoyl-[acp] + CO2 + Acyl-carrier protein (R04726, EC 2.3.1.179). Catalysed by 3-oxoacyl-[acyl-carrier-protein] synthase II: fabF.
(22) 3-Oxotetradecanoyl-[acp] <=> (3R)-3-Hydroxytetradecanoyl-[acyl-carrier protein]. (3R)-3-Hydroxytetradecanoyl-[acyl-carrier protein] + NADP+ <=> 3-Oxotetradecanoyl-[acp] + NADPH + H+ (R04566, EC 1.1.1.100). Catalysed by 3-oxoacyl-[acyl-carrier protein] reductase: DV702_01235.
(23) (3R)-3-Hydroxytetradecanoyl-[acyl-carrier protein] <=> trans-Tetradec-2-enoyl-[acp]. (3R)-3-Hydroxytetradecanoyl-[acyl-carrier protein] <=> trans-Tetradec-2-enoyl-[acp] + H2O (R04568, EC 4.2.1.59). Catalysed by 3-hydroxyacyl-[acyl-carrier-protein] dehydratase: fabZ.
(24) trans-Tetradec-2-enoyl-[acp] <=> Tetradecanoyl-[acp]. Reaction R04966 or R04967.
(25) Tetradecanoyl-[acp] + Malonyl-[acyl-carrier protein] <=> 3-Oxohexadecanoyl-[acp]. Tetradecanoyl-[acp] + Malonyl-[acyl-carrier protein] <=> 3-Oxohexadecanoyl-[acp] + CO2 + Acyl-carrier protein (R04968, EC 2.3.1.179). Catalysed by 3-oxoacyl-[acyl-carrier-protein] synthase II: fabF.
(26) 3-Oxohexadecanoyl-[acp] <=> (3R)-3-Hydroxypalmitoyl-[acyl-carrier protein]. (3R)-3-Hydroxypalmitoyl-[acyl-carrier protein] + NADP+ <=> 3-Oxohexadecanoyl-[acp] + NADPH + H+ (R04543, EC 1.1.1.100). Catalysed by 3-oxoacyl-[acyl-carrier protein] reductase: DV702_01235.
(27) (3R)-3-Hydroxypalmitoyl-[acyl-carrier protein] <=> trans-Hexadec-2-enoyl-[acp]. (3R)-3-Hydroxypalmitoyl-[acyl-carrier protein] <=> trans-Hexadec-2-enoyl-[acp] + H2O (R04544, EC 4.2.1.59). Catalysed by 3-hydroxyacyl-[acyl-carrier-protein] dehydratase: fabZ.
(28) trans-Hexadec-2-enoyl-[acp] <=> Hexadecanoyl-[acp]. Reaction R04969 or R04970.

Gluconeogenesis, oxaloacetate => fructose-6P (module M00003, complete in this genome)
(1) Oxaloacetate <=> Phosphoenolpyruvate. ATP + Oxaloacetate <=> ADP + Phosphoenolpyruvate + CO2 (R00341, EC 4.1.1.49). Catalysed by phosphoenolpyruvate carboxykinase (ATP): pckA (DV702_07735).
(2) Phosphoenolpyruvate <=> 2-Phospho-D-glycerate. 2-Phospho-D-glycerate <=> Phosphoenolpyruvate + H2O (R00658, EC 4.2.1.11). Catalysed by enolase 1/2/3: eno (DV702_08960).
(3) 2-Phospho-D-glycerate <=> 3-Phospho-D-glycerate (R01518, EC 5.4.2.11, 5.4.2.12). Catalysed by 2,3-bisphosphoglycerate-independent phosphoglycerate mutase: DV702_08965; 2,3-bisphosphoglycerate-dependent phosphoglycerate mutase: DV702_10545.
(4) 3-Phospho-D-glycerate <=> 3-Phospho-D-glyceroyl phosphate. ATP + 3-Phospho-D-glycerate <=> ADP + 3-Phospho-D-glyceroyl phosphate (R01512, EC 2.7.2.3). Catalysed by phosphoglycerate kinase: DV702_08975.
(5) 3-Phospho-D-glyceroyl phosphate <=> D-Glyceraldehyde 3-phosphate. D-Glyceraldehyde 3-phosphate + Orthophosphate + NAD+ <=> 3-Phospho-D-glyceroyl phosphate + NADH + H+ (R01061, EC 1.2.1.12, 1.2.1.59). Catalysed by glyceraldehyde 3-phosphate dehydrogenase (phosphorylating): gap (DV702_08980); glyceraldehyde-3-phosphate dehydrogenase (NAD(P)+) (phosphorylating): DV702_06585. Alternatively: D-Glyceraldehyde 3-phosphate + Orthophosphate + NADP+ <=> 3-Phospho-D-glyceroyl phosphate + NADPH + H+ (R01063, EC 1.2.1.59). Catalysed by glyceraldehyde-3-phosphate dehydrogenase (NAD(P)+) (phosphorylating): DV702_06585.
(6) D-Glyceraldehyde 3-phosphate <=> Glycerone phosphate (R01015, EC 5.3.1.1). Catalysed by triosephosphate isomerase (TIM): DV702_08970.
(7) Glycerone phosphate + D-Glyceraldehyde 3-phosphate <=> D-Fructose 1,6-bisphosphate. D-Fructose 1,6-bisphosphate <=> Glycerone phosphate + D-Glyceraldehyde 3-phosphate (R01068, EC 4.1.2.13). Catalysed by fructose-bisphosphate aldolase, class I: DV702_07205; fructose-bisphosphate aldolase, class II: DV702_10690, DV702_16160.
(8) D-Fructose 1,6-bisphosphate <=> D-Fructose 6-phosphate. D-Fructose 1,6-bisphosphate + H2O <=> D-Fructose 6-phosphate + Orthophosphate (R00762, EC 3.1.3.11). Catalysed by fructose-1,6-bisphosphatase II: glpX (DV702_16175).

Lysine biosynthesis, DAP aminotransferase pathway, aspartate => lysine (module M00527, complete in this genome)
(1) L-Aspartate <=> 4-Phospho-L-aspartate. ATP + L-Aspartate <=> ADP + 4-Phospho-L-aspartate (R00480, EC 2.7.2.4). Catalysed by aspartate kinase: DV702_13780.
(2) 4-Phospho-L-aspartate <=> L-Aspartate 4-semialdehyde. L-Aspartate 4-semialdehyde + Orthophosphate + NADP+ <=> 4-Phospho-L-aspartate + NADPH + H+ (R02291, EC 1.2.1.11). Catalysed by aspartate-semialdehyde dehydrogenase: asd (DV702_02850).
(3) L-Aspartate 4-semialdehyde <=> (2S,4S)-4-Hydroxy-2,3,4,5-tetrahydrodipicolinate. L-Aspartate 4-semialdehyde + Pyruvate <=> (2S,4S)-4-Hydroxy-2,3,4,5-tetrahydrodipicolinate + H2O (R10147, EC 4.3.3.7). Catalysed by 4-hydroxy-tetrahydrodipicolinate synthase: DV702_02855, DV702_03650.
(4) (2S,4S)-4-Hydroxy-2,3,4,5-tetrahydrodipicolinate <=> 2,3,4,5-Tetrahydrodipicolinate. 2,3,4,5-Tetrahydrodipicolinate + NAD+ + H2O <=> (2S,4S)-4-Hydroxy-2,3,4,5-tetrahydrodipicolinate + NADH + H+ (R04198, EC 1.17.1.8). Catalysed by 4-hydroxy-tetrahydrodipicolinate reductase: DV702_03545. Alternatively: 2,3,4,5-Tetrahydrodipicolinate + NADP+ + H2O <=> (2S,4S)-4-Hydroxy-2,3,4,5-tetrahydrodipicolinate + NADPH + H+ (R04199, EC 1.17.1.8). Catalysed by 4-hydroxy-tetrahydrodipicolinate reductase: DV702_03545.
(5) 2,3,4,5-Tetrahydrodipicolinate <=> LL-2,6-Diaminoheptanedioate. LL-2,6-Diaminoheptanedioate + 2-Oxoglutarate <=> 2,3,4,5-Tetrahydrodipicolinate + L-Glutamate + H2O (R07613, EC 2.6.1.83). Catalysed by LL-diaminopimelate aminotransferase: DV702_15655.
(6) LL-2,6-Diaminoheptanedioate <=> meso-2,6-Diaminoheptanedioate (R02735, EC 5.1.1.7). Catalysed by diaminopimelate epimerase: DV702_14335.
(7) meso-2,6-Diaminoheptanedioate <=> L-Lysine. meso-2,6-Diaminoheptanedioate <=> L-Lysine + CO2 (R00451, EC 4.1.1.20). Catalysed by diaminopimelate decarboxylase: lysA (DV702_03255).

Valine/isoleucine biosynthesis, pyruvate => valine / 2-oxobutanoate => isoleucine (module M00019, complete in this genome)
(1) Pyruvate <=> (S)-2-Acetolactate. (S)-2-Acetolactate + CO2 <=> 2 Pyruvate (R00226, EC 2.2.1.6). Catalysed by acetolactate synthase I/II/III large subunit: ilvB (DV702_00705); acetolactate synthase I/III small subunit: DV702_00710.
(2) (S)-2-Acetolactate => 3-Hydroxy-3-methyl-2-oxobutanoic acid. Reaction R05071.
(3) 3-Hydroxy-3-methyl-2-oxobutanoic acid => (R)-2,3-Dihydroxy-3-methylbutanoate. Reaction R04440.
(4) (R)-2,3-Dihydroxy-3-methylbutanoate <=> 3-Methyl-2-oxobutanoic acid. (R)-2,3-Dihydroxy-3-methylbutanoate <=> 3-Methyl-2-oxobutanoic acid + H2O (R04441, EC 4.2.1.9). Catalysed by dihydroxy-acid dehydratase: ilvD (DV702_00700).
(5) 3-Methyl-2-oxobutanoic acid <=> L-Valine. L-Valine + 2-Oxoglutarate <=> 3-Methyl-2-oxobutanoic acid + L-Glutamate (R01214, EC 2.6.1.42). Catalysed by branched-chain amino acid aminotransferase: DV702_03155, DV702_03795.
(6) New starting compound: 2-Oxobutanoate <=> (S)-2-Aceto-2-hydroxybutanoate. Pyruvate + 2-Oxobutanoate <=> (S)-2-Aceto-2-hydroxybutanoate + CO2 (R08648, EC 2.2.1.6). Catalysed by acetolactate synthase I/II/III large subunit: ilvB; acetolactate synthase I/III small subunit: DV702_00710.
(7) (S)-2-Aceto-2-hydroxybutanoate => (R)-3-Hydroxy-3-methyl-2-oxopentanoate. Reaction R05069.
(8) (R)-3-Hydroxy-3-methyl-2-oxopentanoate => (R)-2,3-Dihydroxy-3-methylpentanoate. Reaction R05068.
(9) (R)-2,3-Dihydroxy-3-methylpentanoate <=> (S)-3-Methyl-2-oxopentanoic acid. (R)-2,3-Dihydroxy-3-methylpentanoate <=> (S)-3-Methyl-2-oxopentanoic acid + H2O (R05070, EC 4.2.1.9). Catalysed by dihydroxy-acid dehydratase: ilvD.
(10) (S)-3-Methyl-2-oxopentanoic acid <=> L-Isoleucine. L-Isoleucine + 2-Oxoglutarate <=> (S)-3-Methyl-2-oxopentanoic acid + L-Glutamate (R02199, EC 2.6.1.42). Catalysed by branched-chain amino acid aminotransferase: DV702_03155, DV702_03795.

Citrate cycle, second carbon oxidation, 2-oxoglutarate => oxaloacetate (module M00011, complete in this genome)
(1) 2-Oxoglutarate + Enzyme N6-(lipoyl)lysine => [Dihydrolipoyllysine-residue succinyltransferase] S-succinyldihydrolipoyllysine. 2-Oxoglutarate + Thiamin diphosphate <=> 3-Carboxy-1-hydroxypropyl-ThPP + CO2 (R00621, EC 1.2.4.2). Catalysed by 2-oxoglutarate dehydrogenase E1 component: DV702_05260. Then: 3-Carboxy-1-hydroxypropyl-ThPP + Enzyme N6-(lipoyl)lysine <=> [Dihydrolipoyllysine-residue succinyltransferase] S-succinyldihydrolipoyllysine + Thiamin diphosphate (R03316, EC 1.2.4.2). Catalysed by 2-oxoglutarate dehydrogenase E1 component: DV702_05260. Alternatively: 2-Oxoglutarate + Enzyme N6-(lipoyl)lysine <=> [Dihydrolipoyllysine-residue succinyltransferase] S-succinyldihydrolipoyllysine + CO2 (R01700, EC 1.2.4.2). Catalysed by 2-oxoglutarate dehydrogenase E1 component: DV702_05260.
(2) [Dihydrolipoyllysine-residue succinyltransferase] S-succinyldihydrolipoyllysine => Succinyl-CoA + Enzyme N6-(dihydrolipoyl)lysine. Reaction R02570.
(3) Enzyme N6-(dihydrolipoyl)lysine <=> Enzyme N6-(lipoyl)lysine. Enzyme N6-(dihydrolipoyl)lysine + NAD+ <=> Enzyme N6-(lipoyl)lysine + NADH + H+ (R07618, EC 1.8.1.4). Catalysed by dihydrolipoyl dehydrogenase: lpdA (DV702_01900), lpdA (DV702_04625).
(4) Succinyl-CoA <=> Succinate. Succinyl-CoA + Acetate <=> Acetyl-CoA + Succinate (R10343, EC 2.8.3.18). Catalysed by succinyl-CoA:acetate CoA-transferase: DV702_15505.
(5) Succinate <=> Fumarate. Quinone + Succinate <=> Hydroquinone + Fumarate (R02164, EC 1.3.5.1). Catalysed by succinate dehydrogenase iron-sulfur subunit: DV702_06255.
(6) Fumarate <=> (S)-Malate. (S)-Malate <=> Fumarate + H2O (R01082, EC 4.2.1.2). Catalysed by fumarate hydratase, class I: DV702_09505; fumarate hydratase, class II: fumC (DV702_15055).
(7) (S)-Malate <=> Oxaloacetate. (S)-Malate + NAD+ <=> Oxaloacetate + NADH + H+ (R00342, EC 1.1.1.37). Catalysed by malate dehydrogenase: mdh (DV702_06630). Alternatively: (S)-Malate + Quinone <=> Oxaloacetate + Hydroquinone (R00361, EC 1.1.5.4). Catalysed by malate dehydrogenase (quinone): DV702_13380.

Riboflavin biosynthesis, plants and bacteria, GTP => riboflavin/FMN/FAD (module M00125, complete in this genome)
(1) GTP <=> 2,5-Diamino-6-(5-phospho-D-ribosylamino)pyrimidin-4(3H)-one. Reaction R00425.
(2) 2,5-Diamino-6-(5-phospho-D-ribosylamino)pyrimidin-4(3H)-one <=> 5-Amino-6-(5'-phosphoribosylamino)uracil. 2,5-Diamino-6-(5-phospho-D-ribosylamino)pyrimidin-4(3H)-one + H2O <=> 5-Amino-6-(5'-phosphoribosylamino)uracil + Ammonia (R03459, EC 3.5.4.26). Catalysed by diaminohydroxyphosphoribosylaminopyrimidine deaminase / 5-amino-6-(5-phosphoribosylamino)uracil reductase: ribD (DV702_07470).
(3) 5-Amino-6-(5'-phosphoribosylamino)uracil <=> 5-Amino-6-(5'-phospho-D-ribitylamino)uracil. 5-Amino-6-(5'-phospho-D-ribitylamino)uracil + NADP+ <=> 5-Amino-6-(5'-phosphoribosylamino)uracil + NADPH + H+ (R03458, EC 1.1.1.193). Catalysed by diaminohydroxyphosphoribosylaminopyrimidine deaminase / 5-amino-6-(5-phosphoribosylamino)uracil reductase: ribD.
(4) 5-Amino-6-(5'-phospho-D-ribitylamino)uracil <=> 5-Amino-6-(1-D-ribitylamino)uracil. Reaction R07280.
(5) New starting compound: D-Ribulose 5-phosphate <=> L-3,4-Dihydroxybutan-2-one 4-phosphate. Reaction R07281.
(6) 5-Amino-6-(1-D-ribitylamino)uracil + L-3,4-Dihydroxybutan-2-one 4-phosphate <=> 6,7-Dimethyl-8-(D-ribityl)lumazine. Reaction R04457.
(7) 6,7-Dimethyl-8-(D-ribityl)lumazine <=> Riboflavin. 2 6,7-Dimethyl-8-(D-ribityl)lumazine <=> Riboflavin + 5-Amino-6-(1-D-ribitylamino)uracil (R00066, EC 2.5.1.9). Catalysed by riboflavin synthase: ribE (DV702_07465).
(8) Riboflavin <=> FMN. ATP + Riboflavin <=> ADP + FMN (R00549, EC 2.7.1.26). Catalysed by riboflavin kinase / FMN adenylyltransferase: ribF (DV702_02815), DV702_11170.
(9) FMN <=> FAD. ATP + FMN <=> Diphosphate + FAD (R00161, EC 2.7.7.2). Catalysed by riboflavin kinase / FMN adenylyltransferase: ribF, DV702_11170.

Pentose phosphate pathway, non-oxidative phase, fructose-6P => ribose-5P (module M00007, complete in this genome)
(1) D-Fructose 6-phosphate + D-Glyceraldehyde 3-phosphate <=> D-Erythrose 4-phosphate + D-Xylulose 5-phosphate (R01067, EC 2.2.1.1). Catalysed by transketolase: tkt (DV702_03025).
(2) D-Erythrose 4-phosphate + D-Fructose 6-phosphate <=> Sedoheptulose 7-phosphate + D-Glyceraldehyde 3-phosphate. Sedoheptulose 7-phosphate + D-Glyceraldehyde 3-phosphate <=> D-Erythrose 4-phosphate + D-Fructose 6-phosphate (R08575, EC 2.2.1.2). Catalysed by transaldolase: fsa (DV702_16165).
(3) Sedoheptulose 7-phosphate + D-Glyceraldehyde 3-phosphate <=> D-Ribose 5-phosphate + D-Xylulose 5-phosphate (R01641, EC 2.2.1.1). Catalysed by transketolase: tkt.
(4) D-Xylulose 5-phosphate <=> D-Ribulose 5-phosphate. D-Ribulose 5-phosphate <=> D-Xylulose 5-phosphate (R01529, EC 5.1.3.1). Catalysed by ribulose-phosphate 3-epimerase: DV702_02375.
(5) D-Ribulose 5-phosphate <=> D-Ribose 5-phosphate. D-Ribose 5-phosphate <=> D-Ribulose 5-phosphate (R01056, EC 5.3.1.6). Catalysed by ribose 5-phosphate isomerase B: rpiB (DV702_16230).

Shikimate pathway, phosphoenolpyruvate + erythrose-4P => chorismate (module M00022, complete in this genome)
(1) Phosphoenolpyruvate + D-Erythrose 4-phosphate <=> 2-Dehydro-3-deoxy-D-arabino-heptonate 7-phosphate. Phosphoenolpyruvate + D-Erythrose 4-phosphate + H2O <=> 2-Dehydro-3-deoxy-D-arabino-heptonate 7-phosphate + Orthophosphate (R01826, EC 2.5.1.54). Catalysed by 3-deoxy-7-phosphoheptulonate synthase / chorismate mutase: aroF (DV702_06840).
(2) 2-Dehydro-3-deoxy-D-arabino-heptonate 7-phosphate <=> 3-Dehydroquinate. Reaction R03083.
(3) 3-Dehydroquinate <=> 3-Dehydroshikimate. 3-Dehydroquinate <=> 3-Dehydroshikimate + H2O (R03084, EC 4.2.1.10). Catalysed by 3-dehydroquinate dehydratase II: aroQ (DV702_04495).
(4) 3-Dehydroshikimate <=> Shikimate. Shikimate + NADP+ <=> 3-Dehydroshikimate + NADPH + H+ (R02413, EC 1.1.1.25). Catalysed by shikimate dehydrogenase: aroE (DV702_03900).
(5) Shikimate <=> Shikimate 3-phosphate. Reaction R02412.
(6) Shikimate 3-phosphate <=> 5-O-(1-Carboxyvinyl)-3-phosphoshikimate. Phosphoenolpyruvate + Shikimate 3-phosphate <=> Orthophosphate + 5-O-(1-Carboxyvinyl)-3-phosphoshikimate (R03460, EC 2.5.1.19). Catalysed by 3-phosphoshikimate 1-carboxyvinyltransferase: aroA (DV702_03490).
(7) 5-O-(1-Carboxyvinyl)-3-phosphoshikimate <=> Chorismate. Reaction R01714.

Ornithine biosynthesis, glutamate => ornithine (module M00028, complete in this genome)
(1) L-Glutamate <=> N-Acetyl-L-glutamate. Acetyl-CoA + L-Glutamate <=> CoA + N-Acetyl-L-glutamate (R00259, EC 2.3.1.1). Catalysed by glutamate N-acetyltransferase / amino-acid N-acetyltransferase: argJ (DV702_07570).
(2) N-Acetyl-L-glutamate <=> N-Acetyl-L-glutamate 5-phosphate. ATP + N-Acetyl-L-glutamate <=> ADP + N-Acetyl-L-glutamate 5-phosphate (R02649, EC 2.7.2.8). Catalysed by acetylglutamate kinase: argB (DV702_07565).
(3) N-Acetyl-L-glutamate 5-phosphate <=> N-Acetyl-L-glutamate 5-semialdehyde. Reaction R03443.
(4) N-Acetyl-L-glutamate 5-semialdehyde <=> N-Acetylornithine. N-Acetylornithine + 2-Oxoglutarate <=> N-Acetyl-L-glutamate 5-semialdehyde + L-Glutamate (R02283, EC 2.6.1.11). Catalysed by acetylornithine/N-succinyldiaminopimelate aminotransferase: DV702_07560.
(5) N-Acetylornithine <=> L-Ornithine. N-Acetylornithine + L-Glutamate <=> L-Ornithine + N-Acetyl-L-glutamate (R02282, EC 2.3.1.35). Catalysed by glutamate N-acetyltransferase / amino-acid N-acetyltransferase: argJ.

Ectoine biosynthesis, aspartate => ectoine (module M00033, complete in this genome)
(1) L-Aspartate <=> 4-Phospho-L-aspartate. Reaction R00480 (DV702_13780), as in step 1 of module M00527.
(2) 4-Phospho-L-aspartate <=> L-Aspartate 4-semialdehyde. Reaction R02291 (asd), as in step 2 of module M00527.
(3) L-Aspartate 4-semialdehyde <=> L-2,4-Diaminobutanoate. L-Glutamate + L-Aspartate 4-semialdehyde <=> 2-Oxoglutarate + L-2,4-Diaminobutanoate (R06977, EC 2.6.1.76). Catalysed by diaminobutyrate-2-oxoglutarate transaminase: ectB (DV702_14975).
(4) L-2,4-Diaminobutanoate <=> N(gamma)-Acetyldiaminobutyrate. L-2,4-Diaminobutanoate + Acetyl-CoA <=> N(gamma)-Acetyldiaminobutyrate + CoA (R06978, EC 2.3.1.178). Catalysed by L-2,4-diaminobutyric acid acetyltransferase: ectA (DV702_14970).
(5) N(gamma)-Acetyldiaminobutyrate <=> Ectoine. Reaction R06979.

Glyoxylate cycle (module M00012, complete in this genome)
(1) Acetyl-CoA + Oxaloacetate <=> Citrate. Reaction R00351.
(2) Citrate <=> cis-Aconitate. Citrate <=> cis-Aconitate + H2O (R01325, EC 4.2.1.3). Catalysed by aconitate hydratase A / 2-methylisocitrate dehydratase: acnA (DV702_05070).
(3) cis-Aconitate <=> Isocitrate. Isocitrate <=> cis-Aconitate + H2O (R01900, EC 4.2.1.3). Catalysed by aconitate hydratase A / 2-methylisocitrate dehydratase: acnA.
(4) Isocitrate <=> Glyoxylate. Reaction R00479.
(5) Acetyl-CoA + Glyoxylate <=> (S)-Malate. (S)-Malate + CoA <=> Acetyl-CoA + H2O + Glyoxylate (R00472, EC 2.3.3.9). Catalysed by malate synthase: DV702_07435.
(6) (S)-Malate <=> Oxaloacetate. Reaction R00342 (mdh), as in step 7 of module M00011.

Pantothenate biosynthesis, valine/L-aspartate => pantothenate (module M00119, complete in this genome)
(1) L-Valine <=> 3-Methyl-2-oxobutanoic acid. Reaction R01214 (DV702_03155, DV702_03795), as in step 5 of module M00019.
(2) 3-Methyl-2-oxobutanoic acid <=> 2-Dehydropantoate. 5,10-Methylenetetrahydrofolate + 3-Methyl-2-oxobutanoic acid + H2O <=> Tetrahydrofolate + 2-Dehydropantoate (R01226, EC 2.1.2.11). Catalysed by 3-methyl-2-oxobutanoate hydroxymethyltransferase: panB (DV702_03565).
(3) 2-Dehydropantoate <=> (R)-Pantoate. Reaction R02472.
(4) New starting compound: L-Aspartate <=> beta-Alanine. L-Aspartate <=> beta-Alanine + CO2 (R00489, EC 4.1.1.11). Catalysed by aspartate 1-decarboxylase: panD (DV702_03575).
(5) (R)-Pantoate + beta-Alanine <=> Pantothenate. ATP + (R)-Pantoate + beta-Alanine <=> AMP + Diphosphate + Pantothenate (R02473, EC 6.3.2.1). Catalysed by pantoate--beta-alanine ligase: DV702_03570.

Leucine biosynthesis, 2-oxoisovalerate => 2-oxoisocaproate (module M00432, complete in this genome)
(1) 3-Methyl-2-oxobutanoic acid + Acetyl-CoA <=> alpha-Isopropylmalate. alpha-Isopropylmalate + CoA <=> Acetyl-CoA + 3-Methyl-2-oxobutanoic acid + H2O (R01213, EC 2.3.3.13). Catalysed by 2-isopropylmalate synthase: DV702_00720, DV702_14375.
(2) alpha-Isopropylmalate => (2R,3S)-3-Isopropylmalate. alpha-Isopropylmalate <=> 2-Isopropylmaleate + H2O (R03968, EC 4.2.1.33). Catalysed by 3-isopropylmalate/(R)-2-methylmalate dehydratase large subunit: leuC (DV702_00730); 3-isopropylmalate/(R)-2-methylmalate dehydratase small subunit: leuD (DV702_00735). Then: (2R,3S)-3-Isopropylmalate <=> 2-Isopropylmaleate + H2O (R04001, EC 4.2.1.33). Catalysed by 3-isopropylmalate/(R)-2-methylmalate dehydratase large subunit: leuC; 3-isopropylmalate/(R)-2-methylmalate dehydratase small subunit: leuD.
(3) (2R,3S)-3-Isopropylmalate <=> 4-Methyl-2-oxopentanoate. (2R,3S)-3-Isopropylmalate + NAD+ <=> (2S)-2-Isopropyl-3-oxosuccinate + NADH + H+ (R04426, EC 1.1.1.85). Catalysed by 3-isopropylmalate dehydrogenase: leuB (DV702_00725). Then: 4-Methyl-2-oxopentanoate + CO2 <=> (2S)-2-Isopropyl-3-oxosuccinate (R01652). Non-enzymatic.

Histidine degradation, histidine => N-formiminoglutamate => glutamate (module M00045, complete in this genome)
(1) L-Histidine <=> Urocanate. L-Histidine <=> Urocanate + Ammonia (R01168, EC 4.3.1.3). Catalysed by histidine ammonia-lyase: hutH (DV702_00140), hutH (DV702_07445).
(2) Urocanate <=> 4-Imidazolone-5-propanoate. 4-Imidazolone-5-propanoate <=> Urocanate + H2O (R02914, EC 4.2.1.49). Catalysed by urocanate hydratase: hutU (DV702_00415).
(3) 4-Imidazolone-5-propanoate <=> N-Formimino-L-glutamate. Reaction R02288.
(4) N-Formimino-L-glutamate <=> N-Formyl-L-glutamate. Reaction R02286.
(5) N-Formyl-L-glutamate <=> L-Glutamate. Reaction R00525.
* Alternative to steps 4-5: N-Formimino-L-glutamate <=> L-Glutamate. N-Formimino-L-glutamate + H2O <=> L-Glutamate + Formamide (R02285, EC 3.5.3.8). Catalysed by formiminoglutamase: hutG (DV702_14665).

Assimilatory sulfate reduction, sulfate => H2S (module M00176, complete in this genome)
(1) Sulfate <=> Adenylyl sulfate. ATP + Sulfate <=> Diphosphate + Adenylyl sulfate (R00529, EC 2.7.7.4). Catalysed by sulfate adenylyltransferase: sat (DV702_09625).
(2) Adenylyl sulfate <=> 3'-Phosphoadenylyl sulfate. ATP + Adenylyl sulfate <=> ADP + 3'-Phosphoadenylyl sulfate (R00509, EC 2.7.1.25). Catalysed by adenylylsulfate kinase: cysC (DV702_09630).
(3) 3'-Phosphoadenylyl sulfate <=> Sulfite. Reaction R02021.
(4) Sulfite <=> Hydrogen sulfide. Hydrogen sulfide + 3 NADP+ + 3 H2O <=> Sulfite + 3 NADPH + 3 H+ (R00858, EC 1.8.1.2). Catalysed by sulfite reductase (NADPH) hemoprotein beta-component: cysI (DV702_09650).

Proline metabolism (module M00972, complete in this genome)
(1) L-Ornithine <=> L-Glutamate 5-semialdehyde. L-Ornithine + 2-Oxoglutarate <=> L-Glutamate 5-semialdehyde + L-Glutamate (R00667, EC 2.6.1.13). Catalysed by ornithine--oxo-acid transaminase: DV702_07970.
(2) L-Glutamate 5-semialdehyde <=> (S)-1-Pyrroline-5-carboxylate. L-Glutamate 5-semialdehyde <=> (S)-1-Pyrroline-5-carboxylate + H2O (R03314). Non-enzymatic.
(3) (S)-1-Pyrroline-5-carboxylate <=> L-Proline. L-Proline + NAD+ <=> (S)-1-Pyrroline-5-carboxylate + NADH + H+ (R01248, EC 1.5.1.2). Catalysed by pyrroline-5-carboxylate reductase: proC (DV702_04710). Alternatively: L-Proline + NADP+ <=> (S)-1-Pyrroline-5-carboxylate + NADPH + H+ (R01251, EC 1.5.1.2). Catalysed by pyrroline-5-carboxylate reductase: proC.
(4) L-Proline <=> (S)-1-Pyrroline-5-carboxylate. Reaction R01253.

Thiamine salvage pathway, HMP/HET => TMP (module M00899, complete in this genome)
(1) 5-(2-Hydroxyethyl)-4-methylthiazole <=> 4-Methyl-5-(2-phosphooxyethyl)thiazole. ATP + 5-(2-Hydroxyethyl)-4-methylthiazole <=> ADP + 4-Methyl-5-(2-phosphooxyethyl)thiazole (R04448, EC 2.7.1.50). Catalysed by hydroxyethylthiazole kinase: DV702_12440.
(2) New starting compound: 4-Amino-5-hydroxymethyl-2-methylpyrimidine <=> 4-Amino-2-methyl-5-(phosphooxymethyl)pyrimidine. ATP + 4-Amino-5-hydroxymethyl-2-methylpyrimidine <=> ADP + 4-Amino-2-methyl-5-(phosphooxymethyl)pyrimidine (R03471, EC 2.7.1.49). Catalysed by hydroxymethylpyrimidine/phosphomethylpyrimidine kinase: thiD (DV702_12445).
(3) 4-Amino-2-methyl-5-(phosphooxymethyl)pyrimidine <=> 4-Amino-5-hydroxymethyl-2-methylpyrimidine diphosphate. ATP + 4-Amino-2-methyl-5-(phosphooxymethyl)pyrimidine <=> ADP + 4-Amino-5-hydroxymethyl-2-methylpyrimidine diphosphate (R04509, EC 2.7.4.7). Catalysed by hydroxymethylpyrimidine/phosphomethylpyrimidine kinase: thiD.
(4) 4-Amino-5-hydroxymethyl-2-methylpyrimidine diphosphate + 4-Methyl-5-(2-phosphooxyethyl)thiazole <=> Thiamin monophosphate. Reaction R03223.

Cysteine biosynthesis, serine => cysteine (module M00021, complete in this genome)
(1) L-Serine <=> O-Acetyl-L-serine. L-Serine + Acetyl-CoA <=> O-Acetyl-L-serine + CoA (R00586, EC 2.3.1.30). Catalysed by serine O-acetyltransferase: cysE (DV702_12310).
(2) O-Acetyl-L-serine + Hydrogen sulfide <=> L-Cysteine. O-Acetyl-L-serine + Hydrogen sulfide <=> L-Cysteine + Acetate (R00897, EC 2.5.1.47). Catalysed by cysteine synthase: cysK (DV702_07025), cysK (DV702_14080).

Phosphate acetyltransferase-acetate kinase pathway, acetyl-CoA => acetate (module M00579, complete in this genome)
(1) Acetyl-CoA <=> Acetyl phosphate. Acetyl-CoA + Orthophosphate <=> CoA + Acetyl phosphate (R00230, EC 2.3.1.8). Catalysed by phosphate acetyltransferase: pta (DV702_15875).
(2) Acetyl phosphate <=> Acetate. ATP + Acetate <=> ADP + Acetyl phosphate (R00315, EC 2.7.2.1). Catalysed by acetate kinase: DV702_06720.

Phosphatidylethanolamine (PE) biosynthesis, PA => PS => PE (module M00093, complete in this genome)
(1) Phosphatidate <=> CDP-diacylglycerol. Reaction R01799.
(2) CDP-diacylglycerol <=> Phosphatidylserine. CDP-diacylglycerol + L-Serine <=> CMP + Phosphatidylserine (R01800, EC 2.7.8.8). Catalysed by CDP-diacylglycerol---serine O-phosphatidyltransferase: pssA (DV702_06395).
(3) Phosphatidylserine <=> Phosphatidylethanolamine. Phosphatidylserine <=> Phosphatidylethanolamine + CO2 (R02055, EC 4.1.1.65). Catalysed by phosphatidylserine decarboxylase: psd (DV702_06400).
